Methionine and cysteine metabolism in Pseudomonas stutzeri NF13
Subsystem of AGORA2 Pseudomonas stutzeri NF13, a genome-scale metabolic model of Pseudomonas stutzeri NF13, version 2.01. It holds 20 reactions and 26 genes.
Reactions are grouped by the subsystem they have in other AGORA2 strains.

- 5 Methyltetrahydropteroyltri L glutamate + S-Adenosyl-L-homocysteine + H+ ⇌ S-Adenosyl-L-methionine + Tetrahydropteroyltri L glutamate in the cytoplasm. Methyltransferase (EC 2.1.1.-), encoded by B381_RS05280 or B381_RS18100.
- S-Adenosyl-L-homocysteine + H2O ⇌ Adenosine + L-homocysteine in the cytoplasm. Adenosylhomocysteinase (EC 3.3.1.1), encoded by B381_RS13210.
- O-Acetyl-L-homoserine + Reduced thioredoxin + thiosulfate(2-) ⇌ Acetate + H+ + L-homocysteine + Sulfite + Oxidized thioredoxin in the cytoplasm. O-Acetyl-L-homoserine acetate-lyase (EC 2.5.1.49), encoded by B381_RS11720 or B381_RS13000.
- O-Acetyl-L-serine + Reduced thioredoxin + thiosulfate(2-) ⇌ Acetate + L-cysteine + H+ + Sulfite + Oxidized thioredoxin in the cytoplasm. cysteine synthase (Thiosulfate) (EC 2.5.1.47), encoded by B381_RS08510.
- L-Methionine Sulfoxide + Reduced thioredoxin ⇌ H2O + L-methionine + Oxidized thioredoxin in the cytoplasm. L-methionine-S-oxide reductase, reversible (EC 1.8.4.13, 1.8.4.14), encoded by B381_RS13740.
- ATP + H2O + L-methionine → S-Adenosyl-L-methionine + phosphate + Diphosphate in the cytoplasm. Methionine Adenosyltransferase (EC 2.5.1.6), encoded by B381_RS13255.
- L-homocysteine + L-serine → L-cystathionine + H2O in the cytoplasm. Cystathionine Beta-Synthase (EC 4.2.1.22), encoded by 1212548.4.1670_5.peg or 1212548.4.4242_7.peg.
- 5-Methyltetrahydrofolate + L-homocysteine → H+ + L-methionine + 5,6,7,8-Tetrahydrofolate in the cytoplasm. Methionine Synthase (EC 2.1.1.13), encoded by 1212548.4.1961.peg.
- 5 Methyltetrahydropteroyltri L glutamate + L-homocysteine → L-methionine + Tetrahydropteroyltri L glutamate in the cytoplasm. 5 methyltetrahydropteroyltriglutamate homocysteine S methyltransferase (EC 2.1.1.14), encoded by 1212548.4.1013_18.peg or 1212548.4.3592_18.peg.
- 2-Hydroxy-3-keto-5-methylthiopentenyl-1-phosphate → 2,3-diketo-5-methylthio-1-phosphopentane in the cytoplasm. 2-Hydroxy-3-keto-5-methylthiopentenyl-1-phosphate isomerase (EC 5.3.2.5), encoded by B381_RS10420.
- 2,3-diketo-5-methylthio-1-phosphopentane + H2O → 1,2-Dihydroxy-5-(Methylthio)Pent-1-En-3-One + H+ + phosphate in the cytoplasm. Acireductone Synthase (Homo Sapiens), encoded by B381_RS10420.
- 1,2-Dihydroxy-5-(Methylthio)Pent-1-En-3-One + O2 → 2-keto-4-methylthiobutyrate + Formate + H+ in the cytoplasm. Acireductone Dixoygenase 1 (Homo Sapiens), encoded by B381_RS10425.
- 2-keto-4-methylthiobutyrate + L-glutamate → 2-Oxoglutarate + L-methionine in the cytoplasm. 2-keto-4-methylthiobutyrate transamination (EC 2.6.1.5, 2.6.1.57), encoded by B381_RS01980.
- Acetyl-CoA + L-homoserine ⇌ O-Acetyl-L-homoserine + CoA in the cytoplasm. homoserine O-trans-acetylase (EC 2.3.1.31), encoded by 1212548.4.1724.peg or 1212548.4.3703.peg.
- O-Acetyl-L-homoserine + Hydrogen sulfide → Acetate + H+ + L-homocysteine in the cytoplasm. O-acetylhomoserine (thiol)-lyase (EC 2.5.1.49), encoded by 1212548.4.2325.peg or 1212548.4.2569.peg.
- Phosphoadenosine phosphosulfate + Reduced thioredoxin → 2 H+ + adenosine 3,5-bismonophosphate(4-) + Sulfite + Oxidized thioredoxin in the cytoplasm. RE3009C, encoded by B381_RS08940 and (B381_RS21105 or B381_RS08940).
- Acetyl-CoA + L-serine → O-Acetyl-L-serine + CoA in the cytoplasm. Serine acetyltransferase (EC 2.3.1.30), encoded by 1212548.4.3344_1.peg or 1212548.4.378_1.peg or 1212548.4.396_1.peg.
- O-Acetyl-L-serine + Hydrogen sulfide → Acetate + L-cysteine + H+ in the cytoplasm. cysteine synthase (EC 2.5.1.47), encoded by 1212548.4.1670_5.peg or 1212548.4.4242_7.peg.
- Hydrogen sulfide + O-Succinyl-L-homoserine → H+ + L-homocysteine + Succinate in the cytoplasm. O-succinylhomoserine lyase (H2S), irreversible (EC 4.2.99.9), encoded by B381_RS11720 or B381_RS13000.
- L-serine → Ammonium + Pyruvate in the cytoplasm. L-Serine Ammonia-Lyase Ec:4.3.1.17, encoded by B381_RS04010 and B381_RS04010.

Genes: B381_RS05280, B381_RS18100, B381_RS13210, 1212548.4.2325.peg, 1212548.4.2569.peg, B381_RS11720, B381_RS13000, 1212548.4.1670_5.peg, 1212548.4.4242_7.peg, B381_RS08510, B381_RS10425, B381_RS10420, 1212548.4.1724.peg, 1212548.4.3703.peg, B381_RS13255, 1212548.4.1961.peg, B381_RS13740, 1212548.4.1013_18.peg, 1212548.4.3592_18.peg, B381_RS08940, B381_RS21105, 1212548.4.3344_1.peg, 1212548.4.378_1.peg, 1212548.4.396_1.peg, B381_RS01980, B381_RS04010